One subsystem of Path2Models BMID000000142582, a genome-scale metabolic model of Bartonella quintana RM-11: 10 reactions and 10 genes.
The model assigns no subsystems; reactions are grouped by the KEGG pathway of their KEGG reaction, so a group may be only a fragment of its pathway. Arrows are two-way because the pipeline did not curate directions.

- Thiamin triphosphate + ADP <-> ATP + Thiamine diphosphate in the intracellular. ATP:thiamine-diphosphate phosphotransferase (EC 2.7.4.15, 2.7.6.2), encoded by RM11_1112.
- H(+) + AMP + Thiamine diphosphate <-> ATP + Thiamine in the intracellular. ATP:thiamine diphosphotransferase (EC 2.7.6.2), encoded by RM11_1112.
- Thiamin triphosphate + H2O <-> H(+) + Thiamine diphosphate + phosphate in the intracellular. Thiamin-triphosphate phosphohydrolase (EC 3.6.1.28), encoded by RM11_1112.
- 2-iminoacetate <-> glycine in the intracellular. glycine oxidase (EC 1.4.3.19), encoded by RM11_0393.
- L-cysteine zwitterion + [Enzyme]-cysteine <-> L-alanine zwitterion + [Enzyme]-S-sulfanylcysteine in the intracellular. L-cysteine:[ThiI] sulfurtransferase (EC 2.8.1.7), encoded by RM11_0570 or RM11_0574.
- 2-Methyl-4-amino-5-hydroxymethylpyrimidine diphosphate + ADP <-> ATP + 4-amino-2-methyl-5-phosphonatomethylpyrimidine(2-) in the intracellular. ATP:4-amino-2-methyl-5-phosphomethylpyrimidine phosphotransferase (EC 2.7.4.7), encoded by RM11_0390 or RM11_1215.
- H(+) + ADP + 4-amino-2-methyl-5-phosphonatomethylpyrimidine(2-) <-> ATP + 4-amino-5-hydroxymethyl-2-methylpyrimidine in the intracellular. ATP:4-amino-5-hydroxymethyl-2-methylpyrimidine 5-phosphotransferase (EC 2.7.1.49), encoded by RM11_0390 or RM11_1215.
- 4-amino-5-hydroxymethyl-2-methylpyrimidine <-> 5-amino-1-(5-phosphonato-D-ribosyl)imidazol-3-ium in the intracellular. R03472, encoded by RM11_0394.
- H(+) + 2-Methyl-4-amino-5-hydroxymethylpyrimidine diphosphate + 4-methyl-5-(2-phosphonatooxyethyl)thiazole(2-) <-> diphosphate(3-) + thiamine(1+) monophosphate(2-) in the intracellular. 2-methyl-4-amino-5-hydroxymethylpyrimidine-diphosphate:4-methyl-5-(2-phosphoethyl)-thiazole 2-methyl-4-aminopyridine-5-methenyltransferase (EC 2.5.1.3), encoded by RM11_0391 or RM11_1092.
- H(+) + pyruvate + D-glyceraldehyde 3-phosphate <-> CO(2) + 1-deoxy-D-xylulose 5-phosphate(2-) in the intracellular. 1-Deoxy-D-xylulose-5-phosphate pyruvate-lyase (carboxylating) (EC 2.2.1.7), encoded by RM11_0340.

Genes: RM11_1112, RM11_0393, RM11_0570, RM11_0574, RM11_0394, RM11_0390, RM11_1215, RM11_0391, RM11_1092, RM11_0340

Subsystem: Thiamine metabolism